One subsystem of tissueModel_scramble (opencobra/cobratoolbox), a genome-scale metabolic model of Homo sapiens: 13 reactions and 13 genes.

1. N-acetylglucosamine 2-epimerase, EC 5.1.3.8
   N-Acetyl-D-mannosamine => N-Acetyl-D-glucosamine  (cytosol)
   Genes: RENBP

2. N-acetylglucosamine kinase, EC 2.7.1.59
   N-Acetyl-D-glucosamine + ATP C10H12N5O13P3 => N-Acetyl-D-glucosamine 6-phosphate + ADP C10H12N5O10P2 + H+  (cytosol)
   Genes: NAGK

3. Phosphoacetylglucosamine mutase, EC 5.4.2.3
   N-Acetyl-D-glucosamine 6-phosphate => N-Acetyl-D-glucosamine 1-phosphate  (cytosol)
   Genes: PGM3

4. UDP-N-acetylglucosamine diphosphorylase, EC 2.7.7.23
   N-Acetyl-D-glucosamine 1-phosphate + H+ + UTP C9H11N2O15P3 => Diphosphate + UDP-N-acetyl-D-glucosamine  (cytosol)
   Genes: (UAP1) or (UAP1L1)

5. UAG2EMAi
   H2O + UDP-N-acetyl-D-glucosamine => N-Acetyl-D-mannosamine + H+ + UDP C9H11N2O12P2  (cytosol)
   Genes: GNE

6. N-acetyl-D-mannosamine kinase, EC 2.7.1.60
   N-Acetyl-D-mannosamine + ATP C10H12N5O13P3 => N-Acetyl-D-mannosamine 6-phosphate + ADP C10H12N5O10P2 + H+  (cytosol)
   Genes: (GNE) or (NAGK)

7. N-Acetylneuraminate 9-phosphate pyruvate-lyase (pyruvate-phosphorylating), EC 2.5.1.57
   N-Acetyl-D-mannosamine 6-phosphate + H2O + Phosphoenolpyruvate => N-Acetylneuraminate 9-phosphate + Phosphate  (cytosol)
   Genes: NANS

8. N-Acetylneuraminate 9-phosphate phosphohydrolase, EC 3.1.3.29
   N-Acetylneuraminate 9-phosphate + H2O => N-Acetylneuraminate + Phosphate  (cytosol)

9. ACNMLr
   N-Acetylneuraminate => N-Acetyl-D-mannosamine + Pyruvate  (cytosol)

10. N-acetylglucosamine-6-phosphate deacetylase, EC 3.5.1.25
   N-Acetyl-D-glucosamine 6-phosphate + H2O => Acetate + D-Glucosamine 6-phosphate  (cytosol)
   Genes: AMDHD2

11. ACGAM6PSi
   Acetyl-CoA + D-Glucosamine 6-phosphate => N-Acetyl-D-glucosamine 6-phosphate + Coenzyme A + H+  (cytosol)
   Genes: GNPNAT1

12. Glucosamine-6-phosphate deaminase, EC 3.5.99.6
   D-Glucosamine 6-phosphate + H2O => D-Fructose 6-phosphate + Ammonium  (cytosol)
   Genes: (GNPDA2) or (GNPDA1)

13. Glutamine-fructose-6-phosphate transaminase, EC 2.6.1.16
   D-Fructose 6-phosphate + gln-L => D-Glucosamine 6-phosphate + glu-L  (cytosol)
   Genes: (GFPT1) or (GFPT2)

Subsystem: Aminosugar Metabolism